One subsystem of AGORA2 Clostridium botulinum C str Eklund, a genome-scale metabolic model of Clostridium botulinum C str Eklund, version 2.01: 16 reactions and 10 genes.

1. Gamma-Coniceine reductase
   gamma-Coniceine + NADPH ⇌ Coniine + NADP+  (cytosol)
   Genes: WP_003368043.1

2. hydroxycinnamoyl-CoA:anthocyanidin 3,5-diglucoside 5-O-glucoside-6-O-hydroxycinnamoyltransferase
   Caffeoyl-CoA + Pelargonidin 3,5-di-beta-D-glucoside ⇌ CoA + H+ + Pelargonidin 3-glucoside 5-caffeoylglucoside  (cytosol)
   Genes: CBC_RS08180

3. hydroxycinnamoyl-CoA:anthocyanidin 3,5-diglucoside 5-O-glucoside-6-O-hydroxycinnamoyltransferase
   Caffeoyl-CoA + Delphinidin 3,5-diglucoside ⇌ CoA + Delphinidin 3-glucoside 5-caffoyl-glucoside + H+  (cytosol)
   Genes: CBC_RS08180

4. hydroxycinnamoyl-CoA:anthocyanidin 3,5-diglucoside 5-O-glucoside-6-O-hydroxycinnamoyltransferase
   4-coumaroyl-CoA(4-) + Pelargonidin 3,5-di-beta-D-glucoside ⇌ Pelargonidin 3-O-beta-D-glucoside 5-O-(6-coumaroyl-beta-D-glucoside) + CoA  (cytosol)
   Genes: CBC_RS08180

5. hydroxycinnamoyl-CoA:anthocyanidin 3,5-diglucoside 5-O-glucoside-6-O-hydroxycinnamoyltransferase
   4-coumaroyl-CoA(4-) + Delphinidin 3,5-diglucoside ⇌ Delphinidin 3-O-beta-D-glucoside 5-O-(6-coumaroyl-beta-D-glucoside) + CoA  (cytosol)
   Genes: CBC_RS08180

6. hydroxycinnamoyl-CoA:anthocyanidin 3,5-diglucoside 5-O-glucoside-6-O-hydroxycinnamoyltransferase
   Caffeoyl-CoA + Cyanin ⇌ Cyanidin 3-glucoside 5-caffeoylglucoside + CoA + H+  (cytosol)
   Genes: CBC_RS08180

7. hydroxycinnamoyl-CoA:anthocyanidin 3,5-diglucoside 5-O-glucoside-6-O-hydroxycinnamoyltransferase
   4-coumaroyl-CoA(4-) + Cyanin ⇌ Cyanidin 3-O-beta-D-glucoside 5-O-(6-coumaroyl-beta-D-glucoside) + CoA  (cytosol)
   Genes: CBC_RS08180

8. S-adenosyl-L-methionine:16-methoxy-2,3-dihydro-3-hydroxytabersonine N-methyltransferase
   16-Methoxy-2,3-dihydro-3-hydroxytabersonine + S-Adenosyl-L-methionine ⇌ S-Adenosyl-L-homocysteine + Deacetoxyvindoline + H+  (cytosol)
   Genes: CBC_RS11480 or WP_003367600.1

9. S-Adenosyl-L-methionine:5,7,4-trihydroxyflavone 4-O-methyltransferase
   S-Adenosyl-L-methionine + Apigenin ⇌ Acacetin + S-Adenosyl-L-homocysteine + H+  (cytosol)
   Genes: CBC_RS05865

10. (R)-mandelate:NAD+ 2-oxidoreductase
   NAD+ + (R)-Mandelate ⇌ Benzoylformate + H+ + NADH  (cytosol)
   Genes: CBC_RS13060 or WP_003368227.1

11. (R)-(+)-Citronellal:NAD+ Oxidoreductase
   H2O + NAD+ + (R)-(+)-Citronellal ⇌ Citronellate + 2 H+ + NADH  (cytosol)
   Genes: CBC_RS13060 or WP_003368227.1

12. (S)-(-)-Citronellal:NAD+ Oxidoreductase
   H2O + NAD+ + (S)-3,7-Dimethyloct-6-enal ⇌ Citronellate + 2 H+ + NADH  (cytosol)
   Genes: WP_003368227.1 or CBC_RS13060

13. thiomorpholine-3-carboxylate:NADP+ 5,6-oxidoreductase
   NADP+ + Thiomorpholine 3-carboxylate ⇌ 3,4-Dehydrothiomorpholine-3-carboxylate + H+ + NADPH  (cytosol)
   Genes: WP_003365657.1

14. thiomorpholine-3-carboxylate:NAD+ 5,6-oxidoreductase
   NAD+ + Thiomorpholine 3-carboxylate ⇌ 3,4-Dehydrothiomorpholine-3-carboxylate + H+ + NADH  (cytosol)
   Genes: WP_003365657.1

15. violaxanthin-neoxanthin isomerase (epoxide-opening)
   Violaxanthin ⇌ Neoxanthin  (cytosol)
   Genes: WP_003365529.1 or WP_003364794.1

16. violaxanthin-neoxanthin isomerase (epoxide-opening)
   9-cis-Neoxanthin ⇌ 9-cis-Violaxanthin  (cytosol)
   Genes: WP_003364794.1 or WP_003365529.1

Subsystem: Flavonoid, isoflavonoid, and polyphenol metabolism